Bacteroides sp. 3_1_19 (cgj-tang/MAMBO_MCMC_run): Folate Metabolism
Organism: Bacteroides sp.
17 reactions and 18 genes.
The model file names no subsystems; reactions are grouped by the subsystem or pathway that their identifiers have in BiGG, VMH, KEGG or MetaCyc, so a group may be only a fragment of its pathway.

reaction | equation | compartment | EC | gene rule | PMID
AKP1: alkaline phosphatase (Dihydroneopterin) | 7,8-dihydroneopterin 3'-triphosphate(4-) + 3 Water => Dihydroneopterin + 2 proton + 3 hydrogenphosphate | cytosol | 3.1.3.1 | 0000000.0.peg.1653 or 0000000.0.peg.3763 or (0000000.0.peg.89 and 0000000.0.peg.91) | -
DHNPA2: dihydroneopterin aldolase | Dihydroneopterin => 6-hydroxymethyl dihydropterin + glycolaldehyde | cytosol | 4.1.2.25 | 469592.4.peg.3845 | -
DAPMDH: Meso-diaminopimelate D-dehydrogenase | meso-2,6-Diaminoheptanedioate + Water + Nicotinamide adenine dinucleotide phosphate <=> proton + L-2-Amino-6-oxopimelate + Nicotinamide adenine dinucleotide phosphate - reduced + Ammonium | cytosol | 1.4.1.16 | 469592.4.peg.445 | -
DHFOR2: dihydrofolate reductase | 7,8-Dihydrofolate + Nicotinamide adenine dinucleotide phosphate <=> Folate + Nicotinamide adenine dinucleotide phosphate - reduced | cytosol | 1.5.1.3 | 0000000.0.peg.643 | -
FORTHFC: Formiminotetrahydrofolate cyclodeaminase (EC 4.3.1.4) | 5-Formiminotetrahydrofolate + 2 proton <=> 5,10-Methenyltetrahydrofolate + Ammonium | cytosol | 3.2.1.18 | 0000000.0.peg.537 | -
MTHFC: methenyltetrahydrofolate cyclohydrolase | Water + 5,10-Methenyltetrahydrofolate <=> 10-Formyltetrahydrofolate + proton | cytosol | 3.5.4.9 | 0000000.0.peg.1783 or 0000000.0.peg.3501 | -
FPGS7: folylpolyglutamate synthetase (10fthf) | 10-Formyltetrahydrofolate + ATP + 4 L-glutamate(1-) => 10-formyltetrahydrofolate-[Glu](5) + ADP + 3 Water + proton + hydrogenphosphate | cytosol | 6.3.2.17 | 0000000.0.peg.1527 | -
MTHFD: methylenetetrahydrofolate dehydrogenase (NADP) | 5,10-Methylenetetrahydrofolate + Nicotinamide adenine dinucleotide phosphate <=> 5,10-Methenyltetrahydrofolate + Nicotinamide adenine dinucleotide phosphate - reduced | cytosol | 1.5.1.5 | 0000000.0.peg.3501 | -
FTHFCL: 5-formethyltetrahydrofolate cyclo-ligase | 5-formyltetrahydrofolate(2-) + ATP => ADP + 5,10-Methenyltetrahydrofolate + hydrogenphosphate | cytosol | 6.3.3.2 | 0000000.0.peg.3485 | -
GLUFORT: Glutamate formiminotransferase (EC 2.1.2.5) @ Glutamate formyltransferase | 5-Formiminotetrahydrofolate + L-glutamate(1-) <=> N-Formimidoyl-L-glutamate + proton + 5,6,7,8-Tetrahydrofolate | cytosol | 2.1.2.5 | 0000000.0.peg.535 | -
FPGS: folylpolyglutamate synthetase | ATP + 4 L-glutamate(1-) + 5,6,7,8-Tetrahydrofolate => pentaglutamyl folate (THF) + ADP + 3 Water + proton + hydrogenphosphate | cytosol | 6.3.2.17 | 469592.4.peg.1527 | -
FPGS_tm: TetrahydrofolateL-glutamate gamma-ligase (ADP-forming) | ATP + L-glutamate(1-) + 5,6,7,8-Tetrahydrofolate => ADP + proton + hydrogenphosphate + Tetrahydrofolyl-[Glu](2) | cytosol | 6.3.2.17 | 0000000.0.peg.1527 | -
FTHFL: Formate-tetrahydrofolate ligase | ATP + Formate + 5,6,7,8-Tetrahydrofolate => 10-Formyltetrahydrofolate + ADP + hydrogenphosphate | cytosol | 6.3.2.17 | 0000000.0.peg.1783 | -
HPPK: 2-amino-4-hydroxy-6-hydroxymethyldihydropteridine diphosphokinase | 2-Amino-4-hydroxy-6-hydroxymethyl-7,8-dihydropteridine + ATP => 2-Amino-4-hydroxy-6-hydroxymethyl-7,8-dihydropteridine diphosphate + AMP + proton | cytosol | 2.7.6.3 | 0000000.0.peg.1941 or 0000000.0.peg.2733 | -
FOLD3: dihydropteroate synthase | 2-Amino-4-hydroxy-6-hydroxymethyl-7,8-dihydropteridine diphosphate + 4-Aminobenzoate => Dihydropteroate + Diphosphate | cytosol | 2.5.1.15 | 0000000.0.peg.234 | -
METFR: methylenetetrahydrofolate reductase NADPH2 | 5-Methyltetrahydrofolate + Nicotinamide adenine dinucleotide phosphate <=> 2 proton + 5,10-Methylenetetrahydrofolate + Nicotinamide adenine dinucleotide phosphate - reduced | cytosol | 1.5.1.20 | 0000000.0.peg.1029 | -
r0792: 5-methyltetrahydrofolate:NAD+ oxidoreductase One carbon pool by folate / Methane metabolism EC:1.5.1.20 | 5-Methyltetrahydrofolate + Nicotinamide adenine dinucleotide <=> 2 proton + 5,10-Methylenetetrahydrofolate + Nicotinamide adenine dinucleotide - reduced | cytosol | 1.5.1.20 | 0000000.0.peg.1029 | -

Genes: 0000000.0.peg.1653, 0000000.0.peg.3763, 0000000.0.peg.89, 0000000.0.peg.91, 469592.4.peg.445, 0000000.0.peg.643, 469592.4.peg.3845, 0000000.0.peg.234, 0000000.0.peg.537, 469592.4.peg.1527, 0000000.0.peg.1527, 0000000.0.peg.3485, 0000000.0.peg.1783, 0000000.0.peg.535, 0000000.0.peg.1941, 0000000.0.peg.2733, 0000000.0.peg.1029, 0000000.0.peg.3501